Shewanella_baltica_S30_bc25_testmultiplegenomes (TheMEMOLab/SalmonMicrobialGenomeAtlas_SMGA): Galactose metabolism
Organism: Shewanella baltica
6 reactions and 7 genes.
The model file names no subsystems; reactions are grouped by the subsystem or pathway that their identifiers have in BiGG, VMH, KEGG or MetaCyc, so a group may be only a fragment of its pathway.

1. UDP glucose 4 epimerase, EC 5.1.3.2
   UDPglucose ⇌ UDPgalactose  (cytosol)
   Genes: Shewanella_baltica_S30_bc25__testmultiplegenomes.RAST.CDS.1036 or Shewanella_baltica_S30_bc25__testmultiplegenomes.RAST.CDS.3039

2. UDP glucose alpha D galactose 1 phosphate uridylyltransferase, EC 2.7.7.12
   UDPglucose + Alpha-D-Galactose 1-phosphate ⇌ D-Glucose 1-phosphate + UDPgalactose  (cytosol)
   Genes: Shewanella_baltica_S30_bc25__testmultiplegenomes.RAST.CDS.1033

3. ATP D galactose 1 phosphotransferase, EC 2.7.1.6
   ATP + D-Galactose → H+ + ADP + Alpha-D-Galactose 1-phosphate  (cytosol)
   Genes: Shewanella_baltica_S30_bc25__testmultiplegenomes.RAST.CDS.1034 or Shewanella_baltica_S30_bc25__testmultiplegenomes.RAST.CDS.3979

4. UTP alpha D galactose 1 phosphate uridylyltransferase, EC 2.7.7.10
   UTP + Alpha-D-Galactose 1-phosphate → Diphosphate + UDPgalactose  (cytosol)
   Genes: Shewanella_baltica_S30_bc25__testmultiplegenomes.RAST.CDS.1033

5. N acetyl D galactosamine 6 phosphate amidohydrolase, EC 3.5.1.25
   H2O + N Acetyl D galactosamine 6 phosphate C8H16NO9P ⇌ Acetate + D Galactosamine 6 phosphate C6H14NO8P  (cytosol)
   Genes: Shewanella_baltica_S30_bc25__testmultiplegenomes.RAST.CDS.3409

6. Protein Npai phosphohistidine sugar Npai phosphotransferase, EC 2.7.1.69
   Galactitol + nprsphis ⇌ Galactitol 1-phosphate + phis  (cytosol)
   Genes: Shewanella_baltica_S30_bc25__testmultiplegenomes.RAST.CDS.1776